219334.4 (emmamglass/ProbioticsAndWomensHealth): Methane metabolism
Organism: Lacticaseibacillus casei DSM 20011 = JCM 1134 = ATCC 393
6 reactions and 9 genes.
The model file names no subsystems; reactions are grouped by the subsystem or pathway that their identifiers have in BiGG, VMH, KEGG or MetaCyc, so a group may be only a fragment of its pathway.
The model names genes by KEGG entries, such as lrh:LGG_01174. These are probably homologs, not this organism's own genes.

reaction | equation | compartment | EC | gene rule | PMID
rxn15964_c: 5,10-methylenetetrahydromethanopterin:glycine hydroxymethyltransferase | H4MPT + L-Serine ⇌ 5,10-Methylenetetrahydromethanopterin + H2O + Glycine | cytosol | 2.1.2.-, 2.1.2.1 | lrh:LGG_01174 | -
rxn31335_c: Fructose-Bisphosphate Aldolase, Putative | Glyceraldehyde3-phosphate + Glycerone-phosphate ⇌ D-fructose-1,6-bisphosphate | cytosol | 4.1.2.13 | lcs:LCBD_2974 or lca:LSEI_0432 or lcs:LCBD_0409 or lrh:LGG_00193 | -
rxn34257_c: Phosphofructokinase | D-fructose-6-phosphate + ATP ⇌ ADP + H+ + D-fructose-1,6-bisphosphate | cytosol | 2.7.1.11 | lrh:LGG_01374 | -
rxn31218_c: Fructose-1,6-Bisphosphatase, Putative / D-Fructose-1,6-Bisphosphate 1-Phosphohydrolase, Putative / Fbpase, Putative | H2O + D-fructose-1,6-bisphosphate ⇌ Phosphate + D-fructose-6-phosphate | cytosol | 3.1.3.11 | lro:LOCK900_1983 | -
rxn03644_c: D-Arabino-Hex-3-Ulose-6-Phosphate Isomerase | D-arabino-6-Phospho-hex-3-ulose ⇌ D-fructose-6-phosphate | cytosol | 5.3.1.27 | pce:PECL_1749 | -
rxn16235_c: (2S)-Lactyl-2-Diphospho-5'-Guanosine:7,8-Didemethyl-8-Hydroxy-5-Deazariboflavin Lactylphosphotransferase | 7,8-didemethyl-8-hydroxy-5-deazariboflavin + lactyl-(2)-diphospho-(5')-guanosine → 10-[(2S,3S,4R)-5-{[(1S)-1-carboxylatoethyl phosphonato]oxy}-2,3,4-trihydroxypentyl]-8-hydroxy- 2,4-dioxo-2H,3H,4H,10H-pyrimido[4,5-b]quinolin-3-ide + H+ + GMP | cytosol | 2.7.8.28 | msi:Msm_0974 | -